Pathway: Sulfur cycle - Drosophila melanogaster (fruit fly)
KEGG pathway dme01320
Organism: Drosophila melanogaster (fruit fly) (Eukaryotes > Animals > Insects > Diptera)
Genes are placed on KEGG's reference pathway by orthology. The organism may not use every step.
Class: Pathway map

Sulfur is one of the six most common chemical elements CHNOPS that constitute living organisms. This map shows a biogeochemical cycle of sulfur compounds and how different microorganisms are responsible for chemical transformations under different environments including atmospheric, hydrospheric and lithospheric environments. Details of chemical reactions and responsible enzymes are shown in map00920 for Sulfur metabolism. Here chemical transformations are represented by KEGG modules, including sulfur reduction from elemental sulfur to hydrogen sulfide by sulfur-reducing bacteria and archaea, sulfide oxidation from hydrogen sulfide to elemental sulfur by sulfur-oxidizing phototrophs, sulfur oxidataion from thiosulfate to sulfate by sulfur-oxidizing chemotrophs, dissimilatory sulfate reduction by sulfate-reducing bacteria and archaea, and assimilatory sulfate reduction by both prokaryotes and eukaryotes excluding animals.

## Reactions
Sulfate => Adenylyl sulfate. ATP + Sulfate <=> Diphosphate + Adenylyl sulfate (R00529, EC 2.7.7.4). Catalysed by 3'-phosphoadenosine 5'-phosphosulfate synthase: Papss (Dmel_CG8363).
Adenylyl sulfate => 3'-Phosphoadenylyl sulfate. ATP + Adenylyl sulfate <=> ADP + 3'-Phosphoadenylyl sulfate (R00509, EC 2.7.1.25). Catalysed by 3'-phosphoadenosine 5'-phosphosulfate synthase: Papss.
